MetaCyc:NAD salvage pathway V (PNC V cycle) in an organism or community that the file does not name
Subsystem of Model Exported from COBRA Toolbox (emilpaulitz/PCM), a genome-scale metabolic model of an organism or community that the file does not name. It holds 4 reactions.

1. nicotinamide amidohydrolase (R01268), EC 3.5.1.19
   H2O, water + H+, proton + Nicotinamide -> Ammonia + Nicotinate  (chloroplast)
   Rhea 14545, 14546; KEGG R01268; MetaNetX MNXR101977
   Note: Evidence and GPR from Uniprot or BRENDA

2. 5-phospho-alpha-D-ribose 1-diphosphate:nicotinate ligase (ADP, diphosphate-forming) (R01724), EC 6.3.4.21
   H2O, water + Adenosine 5-triphosphate + 5-Phosphoribosyl 1-pyrophosphate + Nicotinate -> Adenosine 5-diphosphate + Orthophosphate + Diphosphate, Pyrophosphate + H+, proton + Nicotinic acid ribonucleotide  (chloroplast)
   Rhea 36163, 36164; KEGG R01724; MetaNetX MNXR188489
   Note: Evidence and GPR from Uniprot or BRENDA

3. ATP:nicotinamide-nucleotide adenylyltransferase (R03005), EC 2.7.7.1, 2.7.7.18
   Adenosine 5-triphosphate + H+, proton + Nicotinic acid ribonucleotide -> Diphosphate, Pyrophosphate + Deamino-NAD+  (chloroplast)
   Rhea 22860, 22861; KEGG R03005; MetaNetX MNXR188513
   Note: Evidence and GPR from Uniprot or BRENDA

4. deamido-NAD+:L-glutamine amido-ligase (AMP-forming) (R00257), EC 6.3.5.1
   H2O, water + Adenosine 5-triphosphate + Glutamine + Deamino-NAD+ -> NAD+ + Diphosphate, Pyrophosphate + Adenosine 5-monophosphate + Glutamate + H+, proton  (chloroplast)
   Rhea 24384, 24385; KEGG R00257; MetaNetX MNXR190938
   Note: Evidence and GPR from Uniprot or BRENDA